benzimidazolyl adenosylcobamide biosynthesis from adenosylcobinamide-GDP in an organism or community that the file does not name
Subsystem of bin_009 (David-Lee86/min-com-choc), a genome-scale metabolic model of an organism or community that the file does not name. It holds 3 reactions and 7 genes.

reaction | equation | compartment | EC | gene rule | PMID
RXN-19298 | β-nicotinate D-ribonucleotide + benzimidazole => benzimidazole ribotide phosphate + nicotinate + H+ | cytosol | - | bin_009_contig21_130154_131197_- | -
RXN-19302 | adenosylcobinamide-GDP + benzimidazole ribotide phosphate => Coα-[α-(benzimidazolyl)]-Coβ-adenosylcobamide 5'-phosphate + GMP + H+ | cytosol | - | (bin_009_contig21_129619_130044_-) or (bin_009_contig21_129349_129609_-) | -
RXN-19326 | Coα-[α-(benzimidazolyl)]-Coβ-adenosylcobamide 5'-phosphate + H2O => Coα-[α-(benzimidazolyl)]-Coβ-adenosylcobamide + phosphate | cytosol | - | (bin_009_contig21_114384_114788_+) or (bin_009_contig6_32252_32923_-) or (bin_009_contig21_114698_114982_+) or (bin_009_contig21_121059_121502_-) | -